One subsystem of Path2Models BMID000000142703, a genome-scale metabolic model of Psychroflexus torquis (strain ATCC 700755 / ACAM 623): 13 reactions and 10 genes.
The model assigns no subsystems; reactions are grouped by the KEGG pathway of their KEGG reaction, so a group may be only a fragment of its pathway. Arrows are two-way because the pipeline did not curate directions.

reaction | equation | compartment | EC | gene rule | PMID
butanoyl-CoA:acetyl-CoA C-butanoyltransferase | CoA + 3-oxohexanoyl-CoA <=> acetyl-CoA(4-) + butanoyl-CoA | intracellular | 2.3.1.155, 2.3.1.16, 2.3.1.9 | P700755_000110 | -
Acetyl-CoA:acetyl-CoA C-acetyltransferase | CoA + acetoacetyl-CoA(4-) <=> 2 acetyl-CoA(4-) | intracellular | 2.3.1.16, 2.3.1.9 | P700755_000110 | -
Glutaryl-CoA:(acceptor) 2,3-oxidoreductase (decarboxylating) | H(+) + CO(2) + crotonoyl-CoA(4-) + FADH2 <=> 2 H(+) + glutaryl-CoA(5-) + FAD | intracellular | 1.3.8.6, 1.3.99.7 | P700755_002321 | -
Palmitate:CoA ligase (AMP-forming) | diphosphate(3-) + AMP + palmitoyl-CoA <=> palmitate + CoA + ATP | intracellular | 6.2.1.12, 6.2.1.3 | P700755_003379 or P700755_003969 | -
(S)-3-Hydroxybutanoyl-CoA hydro-lyase | H2O + crotonoyl-CoA(4-) <=> (S)-3-hydroxybutanoyl-CoA(4-) | intracellular | 4.2.1.-, 4.2.1.116, 4.2.1.17, 4.2.1.55 | P700755_002103 | -
(S)-3-Hydroxybutanoyl-CoA:NAD+ oxidoreductase | H(+) + NADH(2-) + acetoacetyl-CoA(4-) <=> (S)-3-hydroxybutanoyl-CoA(4-) + NAD(+) | intracellular | 1.1.1.157, 1.1.1.211, 1.1.1.35 | P700755_003621 or P700755_000548 or P700755_000799 or P700755_002669 | -
(S)-hydroxyhexanoyl-CoA:NAD+ oxidoreductase | H(+) + NADH(2-) + 3-oxohexanoyl-CoA <=> (S)-3-hydroxyhexanoyl-CoA + NAD(+) | intracellular | 1.1.1.211, 1.1.1.35 | P700755_003621 | -
(S)-hydroxyoctanoyl-CoA:NAD+ oxidoreductase | H(+) + NADH(2-) + 3-oxooctanoyl-CoA <=> (S)-3-hydroxyoctanoyl-CoA + NAD(+) | intracellular | 1.1.1.211, 1.1.1.35 | P700755_003621 | -
(S)-hydroxydecanoyl-CoA:NAD+ oxidoreductase | H(+) + NADH(2-) + 3-oxodecanoyl-CoA <=> (S)-3-hydroxydecanoyl-CoA + NAD(+) | intracellular | 1.1.1.211, 1.1.1.35 | P700755_003621 | -
(S)-3-hydroxydodecanoyl-CoA:NAD+ oxidoreductase | H(+) + NADH(2-) + 3-oxolauroyl-CoA <=> (S)-3-hydroxylauroyl-CoA + NAD(+) | intracellular | 1.1.1.211, 1.1.1.35 | P700755_003621 | -
(S)-3-Hydroxytetradecanoyl-CoA:NAD+ oxidoreductase | H(+) + NADH(2-) + 3-oxotetradecanoyl-CoA <=> (S)-3-hydroxytetradecanoyl-CoA + NAD(+) | intracellular | 1.1.1.211, 1.1.1.35 | P700755_003621 | -
Aldehyde:NAD+ oxidoreductase | H2O + aldehyde + NAD(+) <=> 2 H(+) + NADH(2-) + fatty acid anion | intracellular | 1.2.1.3, 1.2.1.5 | P700755_001767 | -
(S)-3-Hydroxyhexadecanoyl-CoA:NAD+ oxidoreductase | H(+) + NADH(2-) + 3-oxopalmitoyl-CoA(4-) <=> NAD(+) + (S)-3-hydroxypalmitoyl-CoA | intracellular | 1.1.1.211, 1.1.1.35 | P700755_003621 | -

Subsystem: Fatty acid degradation